# Biosynthesis of cofactors - Yersinia pestis Harbin 35 (biovar Medievalis) (part 1 of 2)
KEGG pathway yph01240
Organism: Yersinia pestis Harbin 35 (biovar Medievalis) (Prokaryotes > Bacteria > Enterobacteria > Yersinia)
Projected from a reference pathway through KEGG orthologs, so not all of it need apply to this organism.
Class: Pathway map

Heme biosynthesis, plants and bacteria, glutamate => heme (module M00121, complete in this genome):
(1) L-Glutamate => L-Glutamyl-tRNA(Glu). tRNA(Glu) + L-Glutamate + ATP <=> L-Glutamyl-tRNA(Glu) + Diphosphate + AMP (R05578, EC 6.1.1.17). Catalysed by glutamyl-tRNA synthetase: gltX (YPC_1405).
(2) L-Glutamyl-tRNA(Glu) => (S)-4-Amino-5-oxopentanoate. L-Glutamyl-tRNA(Glu) + NADPH + H+ <=> (S)-4-Amino-5-oxopentanoate + tRNA(Glu) + NADP+ (R04109, EC 1.2.1.70). Catalysed by glutamyl-tRNA reductase: hemA (YPC_2303).
(3) (S)-4-Amino-5-oxopentanoate => 5-Aminolevulinate. 5-Aminolevulinate <=> (S)-4-Amino-5-oxopentanoate (R02272, EC 5.4.3.8). Catalysed by glutamate-1-semialdehyde 2,1-aminomutase: hemL (YPC_3717).
(4) 5-Aminolevulinate => Porphobilinogen. 2 5-Aminolevulinate <=> Porphobilinogen + 2 H2O (R00036, EC 4.2.1.24). Catalysed by porphobilinogen synthase: hemB (YPC_0469).
(5) Porphobilinogen => Hydroxymethylbilane. 4 Porphobilinogen + H2O <=> Hydroxymethylbilane + 4 Ammonia (R00084, EC 2.5.1.61). Catalysed by hydroxymethylbilane synthase: hemC (YPC_0379).
(6) Hydroxymethylbilane => Uroporphyrinogen III. Hydroxymethylbilane <=> Uroporphyrinogen III + H2O (R03165, EC 4.2.1.75). Catalysed by uroporphyrinogen-III synthase: hemD (YPC_0378).
(7) Uroporphyrinogen III => Coproporphyrinogen III. Uroporphyrinogen III <=> Coproporphyrinogen III + 4 CO2 (R03197, EC 4.1.1.37). Catalysed by uroporphyrinogen decarboxylase: hemE (YPC_0518).
(8) Coproporphyrinogen III => Protoporphyrinogen IX. Coproporphyrinogen III + Oxygen <=> Protoporphyrinogen IX + 2 CO2 + 2 H2O (R03220, EC 1.3.3.3). Catalysed by coproporphyrinogen III oxidase: hemF (YPC_1346). Alternatively: Coproporphyrinogen III + 2 S-Adenosyl-L-methionine <=> Protoporphyrinogen IX + 2 CO2 + 2 L-Methionine + 2 5'-Deoxyadenosine (R06895, EC 1.3.98.3). Catalysed by oxygen-independent coproporphyrinogen III oxidase: hemN (YPC_4229).
(9) Protoporphyrinogen IX => Protoporphyrin. Protoporphyrinogen IX + 3 Quinone <=> Protoporphyrin + 3 Hydroquinone (R09489, EC 1.3.5.3). Catalysed by menaquinone-dependent protoporphyrinogen oxidase: hemG (YPC_0480).
(10) Protoporphyrin => Heme. Protoporphyrin + Fe2+ <=> Heme + 2 H+ (R00310, EC 4.98.1.1). Catalysed by protoporphyrin/coproporphyrin ferrochelatase: hemH (YPC_3397).

Riboflavin biosynthesis, plants and bacteria, GTP => riboflavin/FMN/FAD (module M00125, complete in this genome):
(1) GTP => 2,5-Diamino-6-(5-phospho-D-ribosylamino)pyrimidin-4(3H)-one. GTP + 4 H2O <=> Formate + 2,5-Diamino-6-(5-phospho-D-ribosylamino)pyrimidin-4(3H)-one + 2 Orthophosphate (R00425, EC 3.5.4.25). Catalysed by GTP cyclohydrolase II: ribA (YPC_1852).
(2) 2,5-Diamino-6-(5-phospho-D-ribosylamino)pyrimidin-4(3H)-one => 5-Amino-6-(5'-phosphoribosylamino)uracil. 2,5-Diamino-6-(5-phospho-D-ribosylamino)pyrimidin-4(3H)-one + H2O <=> 5-Amino-6-(5'-phosphoribosylamino)uracil + Ammonia (R03459, EC 3.5.4.26). Catalysed by diaminohydroxyphosphoribosylaminopyrimidine deaminase / 5-amino-6-(5-phosphoribosylamino)uracil reductase: ribD (YPC_3469).
(3) 5-Amino-6-(5'-phosphoribosylamino)uracil => 5-Amino-6-(5'-phospho-D-ribitylamino)uracil. 5-Amino-6-(5'-phospho-D-ribitylamino)uracil + NADP+ <=> 5-Amino-6-(5'-phosphoribosylamino)uracil + NADPH + H+ (R03458, EC 1.1.1.193). Catalysed by diaminohydroxyphosphoribosylaminopyrimidine deaminase / 5-amino-6-(5-phosphoribosylamino)uracil reductase: ribD.
(4) 5-Amino-6-(5'-phospho-D-ribitylamino)uracil => 5-Amino-6-(1-D-ribitylamino)uracil. 5-Amino-6-(5'-phospho-D-ribitylamino)uracil + H2O <=> 5-Amino-6-(1-D-ribitylamino)uracil + Orthophosphate (R07280, EC 3.1.3.104). Catalysed by FMN hydrolase / 5-amino-6-(5-phospho-D-ribitylamino)uracil phosphatase: yigB (YPC_0389).
(5) New starting compound: D-Ribulose 5-phosphate => L-3,4-Dihydroxybutan-2-one 4-phosphate. D-Ribulose 5-phosphate <=> L-3,4-Dihydroxybutan-2-one 4-phosphate + Formate (R07281, EC 4.1.99.12). Catalysed by 3,4-dihydroxy 2-butanone 4-phosphate synthase: ribB (YPC_3918).
(6) 5-Amino-6-(1-D-ribitylamino)uracil + L-3,4-Dihydroxybutan-2-one 4-phosphate => 6,7-Dimethyl-8-(D-ribityl)lumazine. 5-Amino-6-(1-D-ribitylamino)uracil + L-3,4-Dihydroxybutan-2-one 4-phosphate <=> 6,7-Dimethyl-8-(D-ribityl)lumazine + 2 H2O + Orthophosphate (R04457, EC 2.5.1.78). Catalysed by 6,7-dimethyl-8-ribityllumazine synthase: ribE (YPC_3468).
(7) 6,7-Dimethyl-8-(D-ribityl)lumazine => Riboflavin. 2 6,7-Dimethyl-8-(D-ribityl)lumazine <=> Riboflavin + 5-Amino-6-(1-D-ribitylamino)uracil (R00066, EC 2.5.1.9). Catalysed by riboflavin synthase: ribC (YPC_2021).
(8) Riboflavin => FMN. ATP + Riboflavin <=> ADP + FMN (R00549, EC 2.7.1.26). Catalysed by riboflavin kinase / FMN adenylyltransferase: ribF (YPC_4113).
(9) FMN => FAD. ATP + FMN <=> Diphosphate + FAD (R00161, EC 2.7.7.2). Catalysed by riboflavin kinase / FMN adenylyltransferase: ribF.

Menaquinone biosynthesis, chorismate (+ polyprenyl-PP) => menaquinol (module M00116, complete in this genome):
(1) Chorismate <=> Isochorismate (R01717, EC 5.4.4.2). Catalysed by menaquinone-specific isochorismate synthase: menF (YPC_1593).
(2) Isochorismate => 2-Succinyl-5-enolpyruvyl-6-hydroxy-3-cyclohexene-1-carboxylate. Isochorismate + 2-Oxoglutarate <=> 2-Succinyl-5-enolpyruvyl-6-hydroxy-3-cyclohexene-1-carboxylate + CO2 (R08165, EC 2.2.1.9). Catalysed by 2-succinyl-5-enolpyruvyl-6-hydroxy-3-cyclohexene-1-carboxylate synthase: YPC_1594.
(3) 2-Succinyl-5-enolpyruvyl-6-hydroxy-3-cyclohexene-1-carboxylate => (1R,6R)-6-Hydroxy-2-succinylcyclohexa-2,4-diene-1-carboxylate. 2-Succinyl-5-enolpyruvyl-6-hydroxy-3-cyclohexene-1-carboxylate <=> (1R,6R)-6-Hydroxy-2-succinylcyclohexa-2,4-diene-1-carboxylate + Pyruvate (R08166, EC 4.2.99.20). Catalysed by 2-succinyl-6-hydroxy-2,4-cyclohexadiene-1-carboxylate synthase: yfbB (YPC_1595).
(4) (1R,6R)-6-Hydroxy-2-succinylcyclohexa-2,4-diene-1-carboxylate => 2-Succinylbenzoate. 2-Succinylbenzoate + H2O <=> (1R,6R)-6-Hydroxy-2-succinylcyclohexa-2,4-diene-1-carboxylate (R04031, EC 4.2.1.113). Catalysed by o-succinylbenzoate synthase: menC (YPC_1597).
(5) 2-Succinylbenzoate => 2-Succinylbenzoyl-CoA. ATP + 2-Succinylbenzoate + CoA <=> AMP + Diphosphate + 2-Succinylbenzoyl-CoA (R04030, EC 6.2.1.26). Catalysed by o-succinylbenzoate---CoA ligase: menE (YPC_1598).
(6) 2-Succinylbenzoyl-CoA => 1,4-Dihydroxy-2-naphthoyl-CoA. 2-Succinylbenzoyl-CoA <=> 1,4-Dihydroxy-2-naphthoyl-CoA + H2O (R07263, EC 4.1.3.36). Catalysed by naphthoate synthase: menB (YPC_1596).
(7) 1,4-Dihydroxy-2-naphthoyl-CoA => 1,4-Dihydroxy-2-naphthoate. 1,4-Dihydroxy-2-naphthoyl-CoA + H2O <=> 1,4-Dihydroxy-2-naphthoate + CoA (R07262, EC 3.1.2.28). Catalysed by 1,4-dihydroxy-2-naphthoyl-CoA hydrolase: ydiI (YPC_2039).
(8) 1,4-Dihydroxy-2-naphthoate + all-trans-Polyprenyl diphosphate => Demethylmenaquinol. all-trans-Polyprenyl diphosphate + 1,4-Dihydroxy-2-naphthoate <=> Demethylmenaquinol + Diphosphate + CO2 (R10757, EC 2.5.1.74). Catalysed by 1,4-dihydroxy-2-naphthoate polyprenyltransferase: menA (YPC_0268).
(9) Demethylmenaquinol => Menaquinol. Demethylmenaquinol + S-Adenosyl-L-methionine <=> Menaquinol + S-Adenosyl-L-homocysteine (R09736, EC 2.1.1.163). Catalysed by demethylmenaquinone methyltransferase / 2-methoxy-6-polyprenyl-1,4-benzoquinol methylase: ubiE (YPC_0458).

Ubiquinone biosynthesis, prokaryotes, chorismate (+ polyprenyl-PP) => ubiquinol (module M00117, complete in this genome):
(1) Chorismate <=> 4-Hydroxybenzoate. 4-Hydroxybenzoate + Pyruvate <=> Chorismate (R01302, EC 4.1.3.40). Catalysed by chorismate lyase: ubiC (YPC_0694).
(2) 4-Hydroxybenzoate + all-trans-Polyprenyl diphosphate => 4-Hydroxy-3-polyprenylbenzoate. all-trans-Polyprenyl diphosphate + 4-Hydroxybenzoate <=> 4-Hydroxy-3-polyprenylbenzoate + Diphosphate (R05000, EC 2.5.1.39). Catalysed by 4-hydroxybenzoate polyprenyltransferase: ubiA (YPC_0693).
(3) 4-Hydroxy-3-polyprenylbenzoate => 2-Polyprenylphenol. 2-Polyprenylphenol + CO2 <=> 4-Hydroxy-3-polyprenylbenzoate (R04985, EC 4.1.1.98). Catalysed by 4-hydroxy-3-polyprenylbenzoate decarboxylase: YPC_0471; flavin prenyltransferase: ubiX (YPC_1526).
(4) 2-Polyprenylphenol => 2-Polyprenyl-6-hydroxyphenol. 2-Polyprenylphenol + NADPH + H+ + Oxygen <=> 2-Polyprenyl-6-hydroxyphenol + NADP+ + H2O (R08768, EC 1.14.13.240). Catalysed by 2-polyprenylphenol 6-hydroxylase: visC (YPC_0897).
(5) 2-Polyprenyl-6-hydroxyphenol => 2-Polyprenyl-6-methoxyphenol. 2-Polyprenyl-6-hydroxyphenol + S-Adenosyl-L-methionine <=> 2-Polyprenyl-6-methoxyphenol + S-Adenosyl-L-homocysteine (R08769, EC 2.1.1.222). Catalysed by 2-polyprenyl-6-hydroxyphenyl methylase / 3-demethylubiquinone-9 3-methyltransferase: ubiG (YPC_2994).
(6) 2-Polyprenyl-6-methoxyphenol => 2-Methoxy-6-all-trans-polyprenyl-1,4-benzoquinol. 2-Polyprenyl-6-methoxyphenol + Oxygen <=> 2-Methoxy-6-all-trans-polyprenyl-1,4-benzoquinol + H2O (R12658, EC 1.14.13.-). Catalysed by 2-octaprenyl-6-methoxyphenol hydroxylase: ubiH (YPC_0896).
(7) 2-Methoxy-6-all-trans-polyprenyl-1,4-benzoquinol => 5-Methoxy-2-methyl-3-(all-trans-polyprenyl)benzene-1,4-diol. S-Adenosyl-L-methionine + 2-Methoxy-6-all-trans-polyprenyl-1,4-benzoquinol <=> S-Adenosyl-L-homocysteine + 5-Methoxy-2-methyl-3-(all-trans-polyprenyl)benzene-1,4-diol (R09737, EC 2.1.1.201). Catalysed by demethylmenaquinone methyltransferase / 2-methoxy-6-polyprenyl-1,4-benzoquinol methylase: ubiE.
(8) 5-Methoxy-2-methyl-3-(all-trans-polyprenyl)benzene-1,4-diol => 3-Demethylubiquinol. 5-Methoxy-2-methyl-3-(all-trans-polyprenyl)benzene-1,4-diol + Reduced acceptor + Oxygen <=> 3-Demethylubiquinol + Acceptor + H2O (R12067, EC 1.14.99.60). Catalysed by 3-demethoxyubiquinol 3-hydroxylase: ubiF (YPC_3252).
(9) 3-Demethylubiquinol => Ubiquinol. S-Adenosyl-L-methionine + 3-Demethylubiquinol <=> S-Adenosyl-L-homocysteine + Ubiquinol (R12657, EC 2.1.1.64). Catalysed by 2-polyprenyl-6-hydroxyphenyl methylase / 3-demethylubiquinone-9 3-methyltransferase: ubiG.

Tetrahydrofolate biosynthesis, GTP => THF (module M00126, complete in this genome):
(1) GTP => Formamidopyrimidine nucleoside triphosphate. GTP + H2O <=> Formamidopyrimidine nucleoside triphosphate (R00428, EC 3.5.4.16). Catalysed by GTP cyclohydrolase IA: folE (YPC_2649).
(2) Formamidopyrimidine nucleoside triphosphate => 2,5-Diaminopyrimidine nucleoside triphosphate. Formamidopyrimidine nucleoside triphosphate + H2O <=> 2,5-Diaminopyrimidine nucleoside triphosphate + Formate (R05046, EC 3.5.4.16). Catalysed by GTP cyclohydrolase IA: folE.
(3) 2,5-Diaminopyrimidine nucleoside triphosphate <=> 2,5-Diamino-6-(5'-triphosphoryl-3',4'-trihydroxy-2'-oxopentyl)-amino-4-oxopyrimidine (R05048, EC 3.5.4.16). Catalysed by GTP cyclohydrolase IA: folE.
(4) 2,5-Diamino-6-(5'-triphosphoryl-3',4'-trihydroxy-2'-oxopentyl)-amino-4-oxopyrimidine => 7,8-Dihydroneopterin 3'-triphosphate. 7,8-Dihydroneopterin 3'-triphosphate + H2O <=> 2,5-Diamino-6-(5'-triphosphoryl-3',4'-trihydroxy-2'-oxopentyl)-amino-4-oxopyrimidine (R04639, EC 3.5.4.16). Catalysed by GTP cyclohydrolase IA: folE.
(5) 7,8-Dihydroneopterin 3'-triphosphate => Dihydroneopterin phosphate. 7,8-Dihydroneopterin 3'-triphosphate + H2O <=> Dihydroneopterin phosphate + Diphosphate (R04638, EC 3.6.1.67). Catalysed by dihydroneopterin triphosphate diphosphatase: nudB (YPC_2261).
(6) Dihydroneopterin phosphate => 7,8-Dihydroneopterin. Reaction R04621. No gene is listed for this step.
Alternative to steps 5-6: 7,8-Dihydroneopterin 3'-triphosphate => 7,8-Dihydroneopterin. 7,8-Dihydroneopterin 3'-triphosphate + 3 H2O <=> 7,8-Dihydroneopterin + 3 Orthophosphate (R04620, EC 3.1.3.1). Catalysed by alkaline phosphatase: phoA (YPC_1922).
(7) 7,8-Dihydroneopterin => 6-(Hydroxymethyl)-7,8-dihydropterin. 7,8-Dihydroneopterin <=> Glycolaldehyde + 6-(Hydroxymethyl)-7,8-dihydropterin (R03504, EC 4.1.2.25). Catalysed by 7,8-dihydroneopterin aldolase/epimerase/oxygenase: folB (YPC_3929).
(8) 6-(Hydroxymethyl)-7,8-dihydropterin => 6-Hydroxymethyl-7,8-dihydropterin diphosphate. ATP + 6-(Hydroxymethyl)-7,8-dihydropterin <=> AMP + 6-Hydroxymethyl-7,8-dihydropterin diphosphate (R03503, EC 2.7.6.3). Catalysed by 2-amino-4-hydroxy-6-hydroxymethyldihydropteridine diphosphokinase: folK (YPC_3729).
(9) From the product of step 7: 6-(Hydroxymethyl)-7,8-dihydropterin => Dihydropteroate. 6-(Hydroxymethyl)-7,8-dihydropterin + 4-Aminobenzoate <=> Dihydropteroate + H2O (R03066, EC 2.5.1.15). Catalysed by dihydropteroate synthase: folP (YPC_0566).
(10) From the product of step 8: 6-Hydroxymethyl-7,8-dihydropterin diphosphate => Dihydropteroate. 6-Hydroxymethyl-7,8-dihydropterin diphosphate + 4-Aminobenzoate <=> Diphosphate + Dihydropteroate (R03067, EC 2.5.1.15). Catalysed by dihydropteroate synthase: folP.
(11) Dihydropteroate => Dihydrofolate. ATP + Dihydropteroate + L-Glutamate <=> ADP + Orthophosphate + Dihydrofolate (R02237, EC 6.3.2.12, 6.3.2.17). Catalysed by dihydrofolate synthase / folylpolyglutamate synthase: folC (YPC_1522).
(12) Dihydrofolate <=> Tetrahydrofolate. Tetrahydrofolate + NAD+ <=> Dihydrofolate + NADH + H+ (R00936, EC 1.5.1.3). Catalysed by dihydrofolate reductase: folA (YPC_4100). Alternatively: Tetrahydrofolate + NADP+ <=> Dihydrofolate + NADPH + H+ (R00939, EC 1.5.1.3). Catalysed by dihydrofolate reductase: folA.

Siroheme biosynthesis, glutamyl-tRNA => siroheme (module M00846, complete in this genome):
(1) L-Glutamyl-tRNA(Glu) => (S)-4-Amino-5-oxopentanoate. Reaction R04109 (hemA), as in step 2 of module M00121.
(2) (S)-4-Amino-5-oxopentanoate => 5-Aminolevulinate. Reaction R02272 (hemL), as in step 3 of module M00121.
(3) 5-Aminolevulinate => Porphobilinogen. Reaction R00036 (hemB), as in step 4 of module M00121.
(4) Porphobilinogen => Hydroxymethylbilane. Reaction R00084 (hemC), as in step 5 of module M00121.
(5) Hydroxymethylbilane => Uroporphyrinogen III. Reaction R03165 (hemD), as in step 6 of module M00121.
(6) Uroporphyrinogen III => Precorrin 2. 2 S-Adenosyl-L-methionine + Uroporphyrinogen III <=> 2 S-Adenosyl-L-homocysteine + Precorrin 2 (R03194, EC 2.1.1.107). Catalysed by uroporphyrin-III C-methyltransferase / precorrin-2 dehydrogenase / sirohydrochlorin ferrochelatase: YPC_0094, cysG (YPC_3686); uroporphyrin-III C-methyltransferase: hemX (YPC_0377).
(7) Precorrin 2 => Sirohydrochlorin. Precorrin 2 + NAD+ <=> Sirohydrochlorin + NADH + H+ (R03947, EC 1.3.1.76). Catalysed by uroporphyrin-III C-methyltransferase / precorrin-2 dehydrogenase / sirohydrochlorin ferrochelatase: YPC_0094, cysG.
(8) Sirohydrochlorin => Siroheme. Siroheme + 2 H+ <=> Fe2+ + Sirohydrochlorin (R02864, EC 4.99.1.4). Catalysed by uroporphyrin-III C-methyltransferase / precorrin-2 dehydrogenase / sirohydrochlorin ferrochelatase: YPC_0094, cysG.

Ubiquinone biosynthesis, O2-independent, prokaryotes, chorismate (+ polyprenyl-PP) => ubiquinol (module M00989, complete in this genome):
(1) Chorismate <=> 4-Hydroxybenzoate. Reaction R01302 (ubiC), as in step 1 of module M00117.
(2) 4-Hydroxybenzoate + all-trans-Polyprenyl diphosphate => 4-Hydroxy-3-polyprenylbenzoate. Reaction R05000 (ubiA), as in step 2 of module M00117.
(3) 4-Hydroxy-3-polyprenylbenzoate => 2-Polyprenylphenol. Reaction R04985 (YPC_0471, ubiX), as in step 3 of module M00117.
(4) 2-Polyprenylphenol => 2-Polyprenyl-6-hydroxyphenol. 2-Polyprenylphenol + Prephenate + Acceptor <=> 2-Polyprenyl-6-hydroxyphenol + Phenylpyruvate + CO2 + Reduced acceptor (R13439, EC 1.97.1.15). Catalysed by 2-(all-trans-polyprenyl)phenol 6-hydroxylase (prephenate) UbiU: yhbU (YPC_3818); 2-(all-trans-polyprenyl)phenol 6-hydroxylase (prephenate) UbiV: yhbV (YPC_3819).
(5) 2-Polyprenyl-6-hydroxyphenol => 2-Polyprenyl-6-methoxyphenol. Reaction R08769 (ubiG), as in step 5 of module M00117.
(6) 2-Polyprenyl-6-methoxyphenol => 2-Methoxy-6-all-trans-polyprenyl-1,4-benzoquinol. 2-Polyprenyl-6-methoxyphenol + Prephenate + Acceptor <=> 2-Methoxy-6-all-trans-polyprenyl-1,4-benzoquinol + Phenylpyruvate + CO2 + Reduced acceptor (R13440, EC 1.97.1.15). Catalysed by 2-(all-trans-polyprenyl)phenol 6-hydroxylase (prephenate) UbiU: yhbU; 2-(all-trans-polyprenyl)phenol 6-hydroxylase (prephenate) UbiV: yhbV.
(7) 2-Methoxy-6-all-trans-polyprenyl-1,4-benzoquinol => 5-Methoxy-2-methyl-3-(all-trans-polyprenyl)benzene-1,4-diol. Reaction R09737 (ubiE), as in step 7 of module M00117.
(8) 5-Methoxy-2-methyl-3-(all-trans-polyprenyl)benzene-1,4-diol => 3-Demethylubiquinol. 5-Methoxy-2-methyl-3-(all-trans-polyprenyl)benzene-1,4-diol + Prephenate + Acceptor <=> 3-Demethylubiquinol + Phenylpyruvate + CO2 + Reduced acceptor (R13441, EC 1.97.1.15). Catalysed by 2-(all-trans-polyprenyl)phenol 6-hydroxylase (prephenate) UbiU: yhbU; 2-(all-trans-polyprenyl)phenol 6-hydroxylase (prephenate) UbiV: yhbV.
(9) 3-Demethylubiquinol => Ubiquinol. Reaction R12657 (ubiG), as in step 9 of module M00117.

Pyridoxal phosphate biosynthesis, erythrose-4P => pyridoxal-P (module M00124, complete in this genome):
(1) D-Erythrose 4-phosphate <=> 4-Phospho-D-erythronate. D-Erythrose 4-phosphate + NAD+ + H2O <=> 4-Phospho-D-erythronate + NADH + H+ (R01825, EC 1.2.1.72). Catalysed by D-erythrose 4-phosphate dehydrogenase: epd (YPC_0880).
(2) 4-Phospho-D-erythronate <=> 2-Oxo-3-hydroxy-4-phosphobutanoate. 4-Phospho-D-erythronate + NAD+ <=> 2-Oxo-3-hydroxy-4-phosphobutanoate + NADH + H+ (R04210, EC 1.1.1.290). Catalysed by erythronate-4-phosphate dehydrogenase: pdxB (YPC_1517).
(3) 2-Oxo-3-hydroxy-4-phosphobutanoate <=> O-Phospho-4-hydroxy-L-threonine. O-Phospho-4-hydroxy-L-threonine + 2-Oxoglutarate <=> 2-Oxo-3-hydroxy-4-phosphobutanoate + L-Glutamate (R05085, EC 2.6.1.52). Catalysed by phosphoserine aminotransferase: serC (YPC_2782).
(4) O-Phospho-4-hydroxy-L-threonine => 2-Amino-3-oxo-4-phosphonooxybutyrate. O-Phospho-4-hydroxy-L-threonine + NAD+ <=> 2-Amino-3-oxo-4-phosphonooxybutyrate + NADH + H+ (R05681, EC 1.1.1.262). Catalysed by 4-hydroxythreonine-4-phosphate dehydrogenase: pdxA (YPC_4005).
(5) 2-Amino-3-oxo-4-phosphonooxybutyrate => 3-Amino-2-oxopropyl phosphate. 2-Amino-3-oxo-4-phosphonooxybutyrate <=> 3-Amino-2-oxopropyl phosphate + CO2 (R07406, EC 1.1.1.262). Catalysed by 4-hydroxythreonine-4-phosphate dehydrogenase: pdxA.
(6) 3-Amino-2-oxopropyl phosphate => Pyridoxine phosphate. 3-Amino-2-oxopropyl phosphate + 1-Deoxy-D-xylulose 5-phosphate <=> Pyridoxine phosphate + Orthophosphate + 2 H2O (R05838, EC 2.6.99.2). Catalysed by pyridoxine 5-phosphate synthase: pdxJ (YPC_3129).
(7) Pyridoxine phosphate => Pyridoxal phosphate. Pyridoxine phosphate + Oxygen <=> Hydrogen peroxide + Pyridoxal phosphate (R00278, EC 1.4.3.5). Catalysed by pyridoxamine 5'-phosphate oxidase: pdxH (YPC_2000).

De novo pyrimidine biosynthesis, glutamine (+ PRPP) => UMP (module M00051, complete in this genome):
(1) L-Glutamine => Carbamoyl phosphate. 2 ATP + L-Glutamine + HCO3- + H2O <=> 2 ADP + Orthophosphate + L-Glutamate + Carbamoyl phosphate (R00575, EC 6.3.5.5). Catalysed by carbamoyl-phosphate synthase large subunit: carB (YPC_4104); carbamoyl-phosphate synthase small subunit: carA (YPC_4105).
(2) Carbamoyl phosphate => N-Carbamoyl-L-aspartate. Carbamoyl phosphate + L-Aspartate <=> Orthophosphate + N-Carbamoyl-L-aspartate (R01397, EC 2.1.3.2). Catalysed by aspartate carbamoyltransferase catalytic subunit: pyrB (YPC_4302); aspartate carbamoyltransferase regulatory subunit: pyrI (YPC_4303).
(3) N-Carbamoyl-L-aspartate => (S)-Dihydroorotate. (S)-Dihydroorotate + H2O <=> N-Carbamoyl-L-aspartate (R01993, EC 3.5.2.3). Catalysed by dihydroorotase: pyrC (YPC_1685).
(4) (S)-Dihydroorotate => Orotate. (S)-Dihydroorotate + Quinone <=> Orotate + Hydroquinone (R01868, EC 1.3.5.2). Catalysed by dihydroorotate dehydrogenase: pyrD (YPC_2747).
(5) Orotate + 5-Phospho-alpha-D-ribose 1-diphosphate => Orotidine 5'-phosphate. Orotidine 5'-phosphate + Diphosphate <=> Orotate + 5-Phospho-alpha-D-ribose 1-diphosphate (R01870, EC 2.4.2.10). Catalysed by orotate phosphoribosyltransferase: pyrE (YPC_0205).
(6) Orotidine 5'-phosphate => UMP. Orotidine 5'-phosphate <=> UMP + CO2 (R00965, EC 4.1.1.23). Catalysed by orotidine-5'-phosphate decarboxylase: pyrF (YPC_1857).

Pyrimidine ribonucleotide biosynthesis, UMP => UDP/UTP,CDP/CTP (module M00052, complete in this genome):
(1) UMP <=> UDP. ATP + UMP <=> ADP + UDP (R00158, EC 2.7.4.22). Catalysed by uridylate kinase: pyrH (YPC_1085).
(2) UDP <=> UTP. ATP + UDP <=> ADP + UTP (R00156, EC 2.7.4.6). Catalysed by nucleoside-diphosphate kinase: ndk (YPC_3073).
(3) UTP => CTP. ATP + UTP + Ammonia <=> ADP + Orthophosphate + CTP (R00571, EC 6.3.4.2). Catalysed by CTP synthase: pyrG (YPC_3701). Alternatively: ATP + UTP + L-Glutamine + H2O <=> ADP + Orthophosphate + CTP + L-Glutamate (R00573, EC 6.3.4.2). Catalysed by CTP synthase: pyrG.
(4) CTP <=> CDP. ATP + CDP <=> ADP + CTP (R00570, EC 2.7.4.6). Catalysed by nucleoside-diphosphate kinase: ndk.

NAD biosynthesis, aspartate => quinolinate => NAD (module M00115, complete in this genome):
(1) L-Aspartate => Iminoaspartate. L-Aspartate + Oxygen <=> Iminoaspartate + Hydrogen peroxide (R00481, EC 1.4.3.16). Catalysed by L-aspartate oxidase: nadB (YPC_3140).
(2) Iminoaspartate => Quinolinate. Quinolinate + 2 H2O + Orthophosphate <=> Iminoaspartate + Glycerone phosphate (R04292, EC 2.5.1.72). Catalysed by quinolinate synthase: nadA (YPC_1184).
